One subsystem of MAG9 (Sahak212/metabolic_models), a genome-scale metabolic model of an organism or community that the file does not name: 7 reactions and 7 genes.

1. 3-aminopropanal:NAD+ oxidoreductase, EC 1.2.1.3, 1.1.1.70
   2 H+ + NADH + beta-Alanine <=> H2O + NAD + 3-Aminopropanal  (cytosol)
   Genes: contig_201_pilon_pilon_922847_921435

2. putrescine:2-oxoglutarate aminotransferase, EC 2.6.1.82
   2-Oxoglutarate + Putrescine => L-Glutamate + 4-Aminobutanal  (cytosol)
   Genes: contig_201_pilon_pilon_793529_792339 or contig_24_pilon_pilon_34727_33594 or contig_461_pilon_pilon_45530_46705

3. 5-Aminopentanoate:2-oxoglutarate aminotransferase, EC 2.6.1.48
   2-Oxoglutarate + 5-Aminopentanoate <=> L-Glutamate + 5-Oxopentanoate  (cytosol)
   Genes: contig_24_pilon_pilon_34727_33594 or contig_422_pilon_pilon_101136_99946 or contig_461_pilon_pilon_45530_46705

4. glutarate-semialdehyde:NAD+ oxidoreductase, EC 1.2.1.20
   H2O + NAD + 5-Oxopentanoate <=> 2 H+ + NADH + Glutarate  (cytosol)
   Genes: contig_201_pilon_pilon_922850_921435

5. 4-aminobutanal:NAD+ 1-oxidoreductase, EC 1.2.1.3, 1.1.1.70
   H2O + NAD + 4-Aminobutanal => 2 H+ + NADH + GABA  (cytosol)
   Genes: contig_201_pilon_pilon_922847_921435

6. rxn05118, EC 2.6.1.82
   4-Aminobutanal <=> H2O + 1-Pyrroline  (cytosol)
   Genes: contig_201_pilon_pilon_793529_792339 or contig_24_pilon_pilon_34727_33594 or contig_461_pilon_pilon_45530_46705

7. 1-pyrroline dehydrogenase, EC 1.2.1.19, 1.5.1.35
   2 H2O + NAD + 1-Pyrroline => 2 H+ + NADH + GABA  (cytosol)
   Genes: contig_201_pilon_pilon_922904_921459

Subsystem: L-lysine degradation X